AGORA2 Bifidobacterium longum longum CCUG 52486, a genome-scale metabolic model of Bifidobacterium longum longum CCUG 52486: subsystems with one or two reactions

Beta-alanine metabolism
1. Aminobutyraldehyde Dehydrogenase (ABUTD), EC 1.2.1.-, 1.2.1.19, 1.2.1.3
   4-Aminobutanal + H2O + NAD+ => 4-Aminobutanoate + 2 H+ + NADH  (cytosol)
   Genes: 537937.5.peg.111
2. 4-Aminobutyraldehyde:nad[c]+ oxidoreductase (ABUTR), EC 1.2.1.3
   4-Aminobutanal + H2O + NADP+ <=> 4-Aminobutanoate + 2 H+ + NADPH  (cytosol)
   Genes: 537937.5.peg.111

Glutathione metabolism
1. Alanyl Aminopeptidase (Cys-Gly) (AMPTASECG), EC 3.4.11.1, 3.4.11.2, 3.4.11.23, 3.4.13.-, 3.4.13.18
   L-cysteinylglycine + H2O => L-cysteine + Glycine  (cytosol)
   Genes: 537937.5.peg.1288 or 537937.5.peg.130 or 537937.5.peg.130 or 537937.5.peg.183

Sulfur metabolism
1. Adenosine phosphosulfate reductase (Menaquinol) (APSRmq), EC 1.8.4.8
   Menaquinol 8 + Phosphoadenosine phosphosulfate => 2 H+ + Menaquinone 8 + adenosine 3,5-bismonophosphate(4-) + Sulfite  (cytosol)
   Genes: 537937.5.715_13.peg
2. Thioredoxin reductase (EC 1.8.1.9) (TRDRr)
   H+ + NADPH + Oxidized thioredoxin <=> NADP+ + Reduced thioredoxin  (cytosol)
   Genes: 537937.5.peg.643

Biotin metabolism
1. biotin-[acetyl-CoA-carboxylase] ligase, irreversible (BACCLi), EC 6.2.1.11, 6.3.4.9, 6.3.4.10, 6.3.4.11, 6.3.4.15
   Biotinyl-5-AMP + Diphosphate => ATP + Biotin + H+  (cytosol)
   Genes: 537937.5.peg.1754
2. biotin-carboxyl-carrier-protein:carbon-dioxide ligase (ADP-forming) (BTNCLi)
   Holocarboxylase (biotin covalent bound to Lys residue of apoC) + ATP + Bicarbonate => ADP + Carboxybiotin-carboxyl-carrier protein + H+ + phosphate  (cytosol)
   Genes: 537937.5.peg.1754 and 537937.5.peg.1756

Benzoate degradation
1. 4-carboxymuconolactone decarboxylase (CMLDC), EC 4.1.1.44
   2-Carboxy-2,5-dihydro-5-oxofuran-2-acetate + H+ => 5-Oxo-4,5-dihydrofuran-2-acetate + CO2  (cytosol)
   Genes: 537937.5.peg.1231

Heme synthesis
1. Coproporphyrinogen Oxidase (O2 Required) (CPPPGO), EC 1.3.3.3
   Coproporphyrinogen III + 2 H+ + O2 => 2 CO2 + 2 H2O + Protoporphyrinogen IX  (cytosol)
   Genes: 537937.5.peg.1116

Cholesterol metabolism
1. Dimethylallyltranstransferase (DMATT), EC 2.5.1.1
   Dimethylallyl diphosphate + Isopentenyl diphosphate => Geranyl diphosphate + Diphosphate  (cytosol)
2. Geranyltranstransferase (GRTT), EC 2.5.1.10
   Geranyl diphosphate + Isopentenyl diphosphate => Farnesyl diphosphate + Diphosphate  (cytosol)

Heparan sulfate degradation
1. B-galactosidase (Lactulose) (GALASE_LACTL)
   H2O + Lactulose => D-Fructose + D-Galactose  (cytosol)
   Genes: 537937.5.157_16.peg or 537937.5.248_16.peg or 537937.5.974_12.peg

Lipopolysaccharide biosynthesis
1. Glucosyltransferase IV, reversible (GLCTR4r), EC 2.4.1.-
   phosphate + Sucrose <=> D-Fructose + D-Glucose 1-phosphate  (cytosol)
   Genes: 537937.5.peg.1761 or 537937.5.peg.525

tRNA Charging
1. Glutamyl-tRNA synthetase (GLUTRS), EC 6.1.1.17
   ATP + L-glutamate + tRNA (Glu) => AMP + L-Glutamyl-tRNA(Glu) + Diphosphate  (cytosol)
   Genes: 537937.5.peg.464

Tetrahydrobiopterin metabolism
1. GTP Cyclohydrolase I (GTPCI), EC 3.5.4.16
   GTP + H2O => 7,8-dihydroneopterin 3-triphosphate(4-) + Formate + H+  (cytosol)
   Genes: 537937.5.1219_1.peg

Miscellaneous
1. Carboxylic Acid Dissociation (H2CO3D), EC 4.2.1.1
   CO2 + H2O <=> H+ + Bicarbonate  (cytosol)
   Genes: 537937.5.peg.602

Selenoamino acid metabolism
1. Cystathionine Gamma-Lyase (HMR_7137), EC 4.4.1.1
   H2O + selenomethionine <=> 2-Oxobutanoate + Methaneselenol + Ammonium  (cytosol)
   Genes: 537937.5.2033.peg

Oxidative phosphorylation
1. Inorganic Diphosphatase (PPA), EC 3.6.1.1
   H2O + Diphosphate => H+ + 2 phosphate  (cytosol)
   Genes: 537937.5.peg.389

Lipoate metabolism
1. RE1944 (RE1944C), EC 2.3.1.65
   ATP + Lipoate <=> lipoyl-AMP(1-) + Diphosphate  (cytosol)
   Genes: 537937.5.peg.215

Nucleotide sugar metabolism
1. DTDPglucose 4, 6-Dehydratase (TDPGDH), EC 4.2.1.46
   dTDP-glucose(2-) => dTDP-4-dehydro-6-deoxy-alpha-D-glucose(2-) + H2O  (cytosol)
   Genes: 537937.5.peg.1682 or 537937.5.peg.1886

ROS detoxification
1. hydrogen peroxide reductase (thioredoxin) (THIORDXi), EC 1.11.1.7
   Hydrogen peroxide + Reduced thioredoxin => 2 H2O + Oxidized thioredoxin  (cytosol)
   Genes: 537937.5.peg.223

Others
1. Peptide-methionine thioredoxin-disulfide S-oxidoreductase (TRDOXOX)
   H2O + Peptide-L-methionine + Oxidized thioredoxin <=> Peptide-L-methionine (R)-S-oxide + Reduced thioredoxin  (cytosol)
   Genes: 537937.5.peg.561